One subsystem of Path2Models BMID000000141782, a genome-scale metabolic model of Methanoculleus marisnigri (strain ATCC 35101 / DSM 1498 / JR1): 1 reaction and 8 genes.
The model assigns no subsystems; reactions are grouped by the KEGG pathway of their KEGG reaction, so a group may be only a fragment of its pathway. Arrows are two-way because the pipeline did not curate directions.

- 2,4-Diamino-6-nitrotoluene <=> 2,4-Diamino-6-hydroxylaminotoluene in the intracellular. R08034 (EC 1.12.7.2, 1.12.99.6, 1.2.7.1, 1.2.7.4, 1.2.99.2, 2.1.1.245), encoded by MEMAR_RS03450 or MEMAR_RS03455 or MEMAR_RS03460 or MEMAR_RS03465 or MEMAR_RS11440 or MEMAR_RS11445 or MEMAR_RS11450 or MEMAR_RS11455.

Genes: MEMAR_RS03450, MEMAR_RS03455, MEMAR_RS03460, MEMAR_RS03465, MEMAR_RS11440, MEMAR_RS11445, MEMAR_RS11450, MEMAR_RS11455

Subsystem: Nitrotoluene degradation